lactate fermentation to acetate, CO2 and hydrogen (Desulfovibrionales) in Phenylobacterium zucineum
Subsystem of Phenylobacterium-zucineum (paromita98/RECONSTRUCTION-OF-GENOME-SCALE-METABOLIC-MODEL), a genome-scale metabolic model of Phenylobacterium zucineum. It holds 7 reactions and 6 genes.

- 2 Cytochrome c3+ + L-Lactate → Pyruvate + 2 H+ + 2 Cytochrome c2+ in the cytosol. (S)-Lactate:ferricytochrome-c 2-oxidoreductase (EC 1.1.2.3), encoded by NC_011144_1_1306513_1307643.
- CO2 + H+ + Acetyl-CoA + 2 Reducedferredoxin ⇌ Pyruvate + CoA + 2 Oxidizedferredoxin in the cytosol. pyruvate ferredoxin oxidoreductase (EC 1.2.7.1), encoded by NC_011143_1_150531_147004.
- Pyruvate + 2 H+ + CoA + FMN → CO2 + Acetyl-CoA + FMNH2 in the cytosol. PDH2 (EC 1.2.7.1, 1.2.7.2), encoded by NC_011143_1_150531_147004.
- Phosphate + Acetyl-CoA ⇌ CoA + Acetylphosphate in the cytosol. acetyl-CoA:phosphate acetyltransferase (EC 2.3.1.8), no gene assigned.
- ATP + Acetate ⇌ ADP + Acetylphosphate in the cytosol. ATP:acetate phosphotransferase (EC 2.7.2.1), encoded by NC_011143_1_244993_243869 or NC_011143_1_86278_85400.
- D-Lactate + 2 Ferricytochrome c-553 ⇌ Pyruvate + 2 Ferrocytochrome c-553 in the cytosol. (R)-Lactate:ferricytochrome-c-553 2-oxidoreductase (EC 1.1.2.5), encoded by NC_011144_1_3444520_3443075.
- CoA + 2-Oxobutyrate + 2 Oxidizedferredoxin → CO2 + H+ + Propionyl-CoA + 2 Reducedferredoxin in the cytosol. 2-oxobutanoate:ferredoxin 2-oxidoreductase (CoA-propionylating) (EC 1.2.7.1, 1.2.7.2), encoded by NC_011143_1_152182_150575.

Genes: NC_011144_1_1306513_1307643, NC_011143_1_244993_243869, NC_011143_1_86278_85400, NC_011143_1_150531_147004, NC_011143_1_152182_150575, NC_011144_1_3444520_3443075